Peptide metabolism in Homo sapiens
Subsystem of Generic genome-scale metabolic model of Homo sapiens (QuantitativeBiology/ai-hackathon-humangem), a genome-scale metabolic model of Homo sapiens. It holds 251 reactions and 6 genes.

1. Hydrolysis of Alanylalanine (MAR06861), EC 3.4.13.18
   H2O + D-alanyl-D-alanine => 2 alanine  (cytosol)
   Genes: CNDP2
   Evidence: PMID 6993048, 4652039, 4919261, 20178671, 12473676

2. Hydrolysis of Glycylycine (MAR06898), EC 3.4.13.-
   H2O + Glycyl-Glycine => 2 glycine  (cytosol)
   Genes: CNDP2 or CNDP1
   Evidence: PMID 6993048, 4652039, 4919261, 20178671, 12473676

3. Hydrolysis of Glycylsarcosine (MAR06915), EC 3.4.14.9
   H2O + Glycylsarcosine => glycine + sarcosine  (cytosol)
   Genes: TPP1
   Evidence: PMID 6746633, 4778946, 7171621, 3293467

4. Hydrolysis of Leucylleucine (MAR07149), EC 3.4.11.-
   H2O + Leucylleucine => 2 leucine  (cytosol)
   Genes: LAP3
   Evidence: PMID 1908238, 1931152

5. Hydrolysis of Glycylproline (MAR07193), EC 3.4.13.9
   H2O + L-Prolinylglycine => glycine + proline  (cytosol)
   Genes: PEPD
   Evidence: PMID 15552267

6. Hydrolysis of Leucylglycine (MAR08979)
   H2O + Leucyl-Glycine => glycine + leucine  (cytosol)
   Note: most probable reaction. added during gap filling.

7. Hydrolysis of AlaArgCys (MAR10981)
   2 H2O + Alanyl-Arginyl-Cysteine => alanine + arginine + cysteine  (cytosol)

8. Hydrolysis of ArgAlaAla (MAR10987)
   arginine + D-alanyl-D-alanine => H2O + Arginyl-Alanyl-Alanine  (cytosol)

9. Hydrolysis of ArgGlyGly (MAR10997)
   arginine + Glycyl-Glycine => H2O + Arginyl-Glycyl-Glycine  (cytosol)

10. Hydrolysis of AlaArgGly (MAR10982)
   2 H2O + Alanyl-Arginyl-Glycine => alanine + arginine + glycine  (cytosol)

11. Hydrolysis of AlaAsnLeu (MAR10983)
   2 H2O + Alanyl-Asparaginyl-Leucine => alanine + asparagine + leucine  (cytosol)

12. Hydrolysis of AlaGlyLys (MAR10984)
   2 H2O + Alanyl-Glycyl-Lysine => alanine + glycine + lysine  (cytosol)

13. Hydrolysis of AlaHisAla (MAR10985)
   2 H2O + Alanyl-Histidyl-Alanine => 2 alanine + histidine  (cytosol)

14. Hydrolysis of AlaLysThr (MAR10986)
   2 H2O + Alanyl-Lysine-Threonine => alanine + lysine + threonine  (cytosol)

15. Hydrolysis of ArgAlaPhe (MAR10988)
   2 H2O + Arginyl-Alanine-Phenylalanine => alanine + arginine + phenylalanine  (cytosol)

16. Hydrolysis of ArgAlaThr (MAR10989)
   2 H2O + Arginyl-Alanyl-Threonine => alanine + arginine + threonine  (cytosol)

17. Hydrolysis of ArgArg (MAR10990)
   H2O + Arginyl-Arginine => 2 arginine  (cytosol)

18. Hydrolysis of ArgArgLys (MAR10991)
   2 H2O + Arginyl-Arginyl-Lysine => 2 arginine + lysine  (cytosol)

19. Hydrolysis of ArgArgMet (MAR10992)
   2 H2O + Arginyl-Arginyl-Metheonine => 2 arginine + methionine  (cytosol)

20. Hydrolysis of ArgCysGly (MAR10993)
   2 H2O + Arginyl-Cystinyl-Glycine => arginine + cysteine + glycine  (cytosol)

21. Hydrolysis of ArgCysSer (MAR10994)
   2 H2O + Arginyl-Cystinyl-Serine => arginine + cysteine + serine  (cytosol)

22. Hydrolysis of ArgGluGlu (MAR10995)
   2 H2O + Arginyl-Glutamyl-Glutamate => arginine + 2 glutamate  (cytosol)

23. Hydrolysis of ArgGluPro (MAR10996)
   2 H2O + Arginyl-Glutamyl-Proline => arginine + glutamate + proline  (cytosol)

24. Hydrolysis of ArgHisThr (MAR10998)
   2 H2O + Arginyl-Histidyl-Threonine => arginine + histidine + threonine  (cytosol)

25. Hydrolysis of ArgLeuPhe (MAR10999)
   2 H2O + Arginyl-Leucyl-Phenylalanine => arginine + leucine + phenylalanine  (cytosol)

26. Hydrolysis of ArgLysAsp (MAR11000)
   2 H2O + Arginyl-Lysyl-Aspartate => arginine + aspartate + lysine  (cytosol)

27. Hydrolysis of ArgPheArg (MAR11001)
   2 H2O + Arginyl-Phenylalanine-Arginine => 2 arginine + phenylalanine  (cytosol)

28. Hydrolysis of ArgProMet (MAR11002)
   2 H2O + Arginyl-Prolyl-Methionine => arginine + methionine + proline  (cytosol)

29. Hydrolysis of ArgProThr (MAR11003)
   2 H2O + Arginyl-Prolyl-Threonine => arginine + proline + threonine  (cytosol)

30. Hydrolysis of ArgSerSer (MAR11004)
   2 H2O + Arginyl-Seryl-Serine => arginine + 2 serine  (cytosol)

31. Hydrolysis of ArgTyrVal (MAR11005)
   2 H2O + Arginyl-Tyrosyl-Valine => arginine + tyrosine + valine  (cytosol)

32. Hydrolysis of ArgValCys (MAR11006)
   2 H2O + Arginyl-Valyl-Cysteine => arginine + cysteine + valine  (cytosol)

33. Hydrolysis of ArgValTrp (MAR11007)
   2 H2O + Arginyl-Valyl-Tryptophan => arginine + tryptophan + valine  (cytosol)

34. Hydrolysis of TrpGlyLeu (MAR11177)
   tryptophan + Glycylleucine => H2O + Tryptophanyl-Glycyl-Leucine  (cytosol)

35. Hydrolysis of TrpGlyPhe (MAR11178)
   tryptophan + Glycyl-Phenylalanine => H2O + Tryptophanyl-Glycyl-Phenylalanine  (cytosol)

36. Hydrolysis of TrpProGly (MAR11188)
   tryptophan + L-Prolinylglycine => H2O + Tryptophanyl-Prolyl-Glycine  (cytosol)

37. Hydrolysis of AsnAsnArg (MAR11008)
   2 H2O + Asparaginyl-Asparaginyl-Arginine => arginine + 2 asparagine  (cytosol)

38. Hydrolysis of AsnCysCys (MAR11009)
   2 H2O + Asparaginyl-Cysteinyl-Cysteine => asparagine + 2 cysteine  (cytosol)

39. Hydrolysis of AsnMetPro (MAR11010)
   2 H2O + Asparaginyl-Methionyl-Proline => asparagine + methionine + proline  (cytosol)

40. Hydrolysis of AsnPheAsp (MAR11011)
   2 H2O + Asparaginyl-Phenylalanyl-Aspartate => asparagine + aspartate + phenylalanine  (cytosol)

41. Hydrolysis of AsnPheCys (MAR11012)
   2 H2O + Asparaginyl-Phenylalanyl-Cysteine => asparagine + cysteine + phenylalanine  (cytosol)

42. Hydrolysis of AsnTyrGly (MAR11013)
   2 H2O + Asparaginyl-Tyrosyl-Glycine => asparagine + glycine + tyrosine  (cytosol)

43. Hydrolysis of AsnTyrPhe (MAR11014)
   2 H2O + Asparaginyl-Tyrosyl-Phenylalanine => asparagine + phenylalanine + tyrosine  (cytosol)

44. Hydrolysis of AsnTyrThr (MAR11015)
   2 H2O + Asparaginyl-Tyrosyl-Threonine => asparagine + threonine + tyrosine  (cytosol)

45. Hydrolysis of AspAlaArg (MAR11016)
   2 H2O + Aspartyl-Alanyl-Arginine => alanine + arginine + aspartate  (cytosol)

46. Hydrolysis of AspAsnGlu (MAR11017)
   2 H2O + Aspartyl-Asparaginyl-Glutamate => asparagine + aspartate + glutamate  (cytosol)

47. Hydrolysis of AspGlu (MAR11018)
   H2O + Aspartyl-Glutamate => aspartate + glutamate  (cytosol)

48. Hydrolysis of AspGluPro (MAR11019)
   2 H2O + Aspartyl-Glutamyl-Proline => aspartate + glutamate + proline  (cytosol)

49. Hydrolysis of AspGluTrp (MAR11020)
   2 H2O + Aspartyl-Glutamyl-Tryptophan => aspartate + glutamate + tryptophan  (cytosol)

50. Hydrolysis of AspHisCys (MAR11021)
   2 H2O + Aspartyl-Histidyl-Cysteine => aspartate + cysteine + histidine  (cytosol)

51. Hydrolysis of AspHisPro (MAR11022)
   2 H2O + Aspartyl-Histidyl-Proline => aspartate + histidine + proline  (cytosol)

52. Hydrolysis of AspLysGlu (MAR11023)
   2 H2O + Aspartyl-Lysyl-Glutamate => aspartate + glutamate + lysine  (cytosol)

53. Hydrolysis of AspLysHis (MAR11024)
   2 H2O + Aspartyl-Lysyl-Histidine => aspartate + histidine + lysine  (cytosol)

54. Hydrolysis of AspMetAsp (MAR11025)
   2 H2O + Aspartyl-Methionyl-Aspartate => 2 aspartate + methionine  (cytosol)

55. Hydrolysis of AspProLys (MAR11026)
   2 H2O + Aspartyl-Prolyl-Lysine => aspartate + lysine + proline  (cytosol)

56. Hydrolysis of AspValAsn (MAR11027)
   2 H2O + Aspartyl-Valyl-Asparagine => asparagine + aspartate + valine  (cytosol)

57. Hydrolysis of CysAsnMet (MAR11028)
   2 H2O + Cystyl-Asparaginyl-Methionine => asparagine + cysteine + methionine  (cytosol)

58. Hydrolysis of CysAspPhe (MAR11029)
   2 H2O + Cystyl-Aspartyl-Phenylalanine => aspartate + cysteine + phenylalanine  (cytosol)

59. Hydrolysis of CysCys (MAR11030)
   H2O + Cystyl-Cysteine => 2 cysteine  (cytosol)

60. Hydrolysis of CysGlnMet (MAR11031)
   2 H2O + Cystyl-Glutaminyl-Methionine => cysteine + glutamine + methionine  (cytosol)

61. Hydrolysis of CysGluHis (MAR11032)
   2 H2O + Cystyl-Glutamyl-Histidine => cysteine + glutamate + histidine  (cytosol)

62. Hydrolysis of CysGluTrp (MAR11033)
   2 H2O + Cystyl-Glutamyl-Tryptophan => cysteine + glutamate + tryptophan  (cytosol)

63. Hydrolysis of CysLeuThr (MAR11034)
   2 H2O + Cystyl-Leucyl-Threonine => cysteine + leucine + threonine  (cytosol)

64. Hydrolysis of CysSerMet (MAR11035)
   2 H2O + Cystyl-Seryl-Methionine => cysteine + methionine + serine  (cytosol)

65. Hydrolysis of CysTyrAsn (MAR11036)
   2 H2O + Cystyl-Tyrosyl-Asparagine => asparagine + cysteine + tyrosine  (cytosol)

66. Hydrolysis of GlnAsnGln (MAR11037)
   2 H2O + Glutaminyl-Asparaginyl-Glutamine => asparagine + 2 glutamine  (cytosol)

67. Hydrolysis of GlnHisHis (MAR11038)
   2 H2O + Glutaminyl-Histidyl-Histidine => glutamine + 2 histidine  (cytosol)

68. Hydrolysis of GlnHisLys (MAR11039)
   2 H2O + Glutaminyl-Histidyl-Lysine => glutamine + histidine + lysine  (cytosol)

69. Hydrolysis of GlnLysLys (MAR11040)
   2 H2O + Glutaminyl-Lysyl-Lysine => glutamine + 2 lysine  (cytosol)

70. Hydrolysis of GlnLysTrp (MAR11041)
   2 H2O + Glutaminyl-Lysyl-Tryptophan => glutamine + lysine + tryptophan  (cytosol)

71. Hydrolysis of GlnProGlu (MAR11042)
   2 H2O + Glutaminyl-Prolyl-Glutamate => glutamate + glutamine + proline  (cytosol)

72. Hydrolysis of GlnTrpGlu (MAR11043)
   2 H2O + Glutaminyl-Tryptophanyl-Glutamate => glutamate + glutamine + tryptophan  (cytosol)

73. Hydrolysis of GlnTyrLeu (MAR11044)
   2 H2O + Glutaminyl-Tyrosyl-Leucine => glutamine + leucine + tyrosine  (cytosol)

74. Hydrolysis of GluArgLeu (MAR11045)
   2 H2O + Glutamyl-Arginyl-Leucine => arginine + glutamate + leucine  (cytosol)

75. Hydrolysis of GluAsnLeu (MAR11046)
   2 H2O + Glutamyl-Asparaginyl-Leucine => asparagine + glutamate + leucine  (cytosol)

76. Hydrolysis of GluGlu (MAR11047)
   H2O + Glutamyl-Glutamate => 2 glutamate  (cytosol)

77. Hydrolysis of GluIleLys (MAR11048)
   2 H2O + Glutamyl-Isoleucyl-Lysine => glutamate + isoleucine + lysine  (cytosol)

78. Hydrolysis of GluLeu (MAR11049)
   H2O + Glutamyl-Leucine => glutamate + leucine  (cytosol)

79. Hydrolysis of GluMet (MAR11050)
   H2O + Glutamyl-Methionine => glutamate + methionine  (cytosol)

80. Hydrolysis of GluMetHis (MAR11051)
   2 H2O + Glutamyl-Methioninyl-Histidine => glutamate + histidine + methionine  (cytosol)

81. Hydrolysis of GluThr (MAR11052)
   H2O + Glutamyl-Threonine => glutamate + threonine  (cytosol)

82. Hydrolysis of GluThrLys (MAR11053)
   2 H2O + Glutamyl-Threonyl-Lysine => glutamate + lysine + threonine  (cytosol)

83. Hydrolysis of GluTrpAla (MAR11054)
   2 H2O + Glutamyl-Tryptophanyl-Alanine => alanine + glutamate + tryptophan  (cytosol)

84. Hydrolysis of GlyHisAsn (MAR11055)
   2 H2O + Glycyl-Histidyl-Asparagine => asparagine + glycine + histidine  (cytosol)

85. Hydrolysis of GlyHisLys (MAR11056)
   2 H2O + Glycyl-Histidyl-Lysine => glycine + histidine + lysine  (cytosol)

86. Hydrolysis of GlyLysCys (MAR11057)
   2 H2O + Glycyl-Lysyl-Cysteine => cysteine + glycine + lysine  (cytosol)

87. Hydrolysis of GlyLysPhe (MAR11058)
   2 H2O + Glycyl-Lysyl-Phenylalanine => glycine + lysine + phenylalanine  (cytosol)

88. Hydrolysis of GlyTyrLys (MAR11059)
   2 H2O + Glycyl-Tyrosyl-Lysine => glycine + lysine + tyrosine  (cytosol)

89. Hydrolysis of GlyValHis (MAR11060)
   2 H2O + Glycyl-Valyl-Histidine => glycine + histidine + valine  (cytosol)

90. Hydrolysis of HisArgCys (MAR11061)
   2 H2O + Histidyl-Arginyl-Cysteine => arginine + cysteine + histidine  (cytosol)

91. Hydrolysis of HisArgSer (MAR11062)
   2 H2O + Histidyl-Arginyl-Serine => arginine + histidine + serine  (cytosol)

92. Hydrolysis of HisAsp (MAR11063)
   H2O + Histidyl-Aspartate => aspartate + histidine  (cytosol)

93. Hydrolysis of HisCysCys (MAR11064)
   2 H2O + Histidyl-Cystyl-Cysteine => 2 cysteine + histidine  (cytosol)

94. Hydrolysis of HisGlnAla (MAR11065)
   2 H2O + Histidyl-Glutaminyl-Alanine => alanine + glutamine + histidine  (cytosol)

95. Hydrolysis of HisGlu (MAR11066)
   H2O + Histidyl-Glutamate => glutamate + histidine  (cytosol)

96. Hydrolysis of HisGluGln (MAR11067)
   2 H2O + Histidyl-Glutamyl-Glutamine => glutamate + glutamine + histidine  (cytosol)

97. Hydrolysis of HisGlyLys (MAR11068)
   2 H2O + Histidyl-Glycyl-Lysine => glycine + histidine + lysine  (cytosol)

98. Hydrolysis of HisHisLys (MAR11069)
   2 H2O + Histidyl-Histidyl-Lysine => 2 histidine + lysine  (cytosol)

99. Hydrolysis of HisLysAla (MAR11070)
   2 H2O + Histidyl-Lysyl-Alanine => alanine + histidine + lysine  (cytosol)

100. Hydrolysis of HisLysGlu (MAR11071)
   2 H2O + Histidyl-Lysyl-Glutamate => glutamate + histidine + lysine  (cytosol)

101. Hydrolysis of HisLysIle (MAR11072)
   2 H2O + Histidyl-Lysyl-Isoleucine => histidine + isoleucine + lysine  (cytosol)

102. Hydrolysis of HisLysThr (MAR11073)
   2 H2O + Histidyl-Lysyl-Threonine => histidine + lysine + threonine  (cytosol)

103. Hydrolysis of HisLysVal (MAR11074)
   2 H2O + Histidyl-Lysyl-Valine => histidine + lysine + valine  (cytosol)

104. Hydrolysis of HisMet (MAR11075)
   H2O + Histidyl-Methionine => histidine + methionine  (cytosol)

105. Hydrolysis of HisMetGln (MAR11076)
   2 H2O + Histidyl-Methionyl-Glutamine => glutamine + histidine + methionine  (cytosol)

106. Hydrolysis of HisPheArg (MAR11077)
   2 H2O + Histidyl-Phenylalanyl-Arginine => arginine + histidine + phenylalanine  (cytosol)

107. Hydrolysis of HisProLys (MAR11078)
   2 H2O + Histidyl-Prolyl-Lysine => histidine + lysine + proline  (cytosol)

108. Hydrolysis of HisTrpHis (MAR11079)
   2 H2O + Histidyl-Tryptophanyl-Histidine => 2 histidine + tryptophan  (cytosol)

109. Hydrolysis of IleArgIle (MAR11080)
   2 H2O + Isoleucyl-Arginyl-Isoleucine => arginine + 2 isoleucine  (cytosol)

110. Hydrolysis of IleAsnHis (MAR11081)
   2 H2O + Isoleucyl-Asparaginyl-Histidine => asparagine + histidine + isoleucine  (cytosol)

111. Hydrolysis of IleAsp (MAR11082)
   H2O + Isolecyl-Aspartate => aspartate + isoleucine  (cytosol)

112. Hydrolysis of IleGlnGlu (MAR11083)
   2 H2O + Isolecyl-Glutaminyl-Glutamate => glutamate + glutamine + isoleucine  (cytosol)

113. Hydrolysis of IleGlyArg (MAR11084)
   2 H2O + Isolecyl-Glycyl-Arginine => arginine + glycine + isoleucine  (cytosol)

114. Hydrolysis of IleProLys (MAR11085)
   2 H2O + Isolecyl-Prolyl-Lysine => isoleucine + lysine + proline  (cytosol)

115. Hydrolysis of IleSerArg (MAR11086)
   2 H2O + Isolecyl-Seryl-Arginine => arginine + isoleucine + serine  (cytosol)

116. Hydrolysis of IleTrpTyr (MAR11087)
   2 H2O + Isolecyl-Tryptophanyl-Tyrosine => isoleucine + tryptophan + tyrosine  (cytosol)

117. Hydrolysis of LeuAlaArg (MAR11088)
   2 H2O + Leucyl-Alanyl-Arginine => alanine + arginine + leucine  (cytosol)

118. Hydrolysis of LeuAsnAsp (MAR11089)
   2 H2O + Leucyl-Asparaginyl-Aspartate => asparagine + aspartate + leucine  (cytosol)

119. Hydrolysis of LeuAspLys (MAR11090)
   2 H2O + Leucyl-Aspartyl-Lysine => aspartate + leucine + lysine  (cytosol)

120. Hydrolysis of LeuLeuTrp (MAR11091)
   2 H2O + Leucyl-Leucyl-Tryptophan => 2 leucine + tryptophan  (cytosol)

121. Hydrolysis of LeuPro (MAR11092)
   H2O + Leucyl-Proline => leucine + proline  (cytosol)

122. Hydrolysis of LeuProArg (MAR11093)
   2 H2O + Leucyl-Prolyl-Arginine => arginine + leucine + proline  (cytosol)

123. Hydrolysis of LeuSerTrp (MAR11094)
   2 H2O + Leucyl-Seryl-Tryptophan => leucine + serine + tryptophan  (cytosol)

124. Hydrolysis of LeuTrp (MAR11095)
   H2O + Leucyl-Tryptophan => leucine + tryptophan  (cytosol)

125. Hydrolysis of LeuTrpArg (MAR11096)
   2 H2O + Leucyl-Tryptophanyl-Arginine => arginine + leucine + tryptophan  (cytosol)

126. Hydrolysis of LeuTyrTyr (MAR11097)
   2 H2O + Leucyl-Tyrosyl-Tyrosine => leucine + 2 tyrosine  (cytosol)

127. Hydrolysis of LeuVal (MAR11098)
   H2O + Leucyl-Valine => leucine + valine  (cytosol)

128. Hydrolysis of LysArgLeu (MAR11099)
   2 H2O + Lysyl-Arginyl-Leucine => arginine + leucine + lysine  (cytosol)

129. Hydrolysis of LysCysHis (MAR11100)
   2 H2O + Lysyl-Cysteinyl-Histidine => cysteine + histidine + lysine  (cytosol)

130. Hydrolysis of LysGlnPhe (MAR11101)
   2 H2O + Lysyl-Glutaminyl-Phenylalanine => glutamine + lysine + phenylalanine  (cytosol)

131. Hydrolysis of LysGluGlu (MAR11102)
   2 H2O + Lysyl-Glutamyl-Glutamate => 2 glutamate + lysine  (cytosol)

132. Hydrolysis of LysLysLys (MAR11103)
   2 H2O + Lysyl-Lysyl-Lysine => 3 lysine  (cytosol)

133. Hydrolysis of LysPheIle (MAR11104)
   2 H2O + Lysyl-Phenylalanyl-Isoleucine => isoleucine + lysine + phenylalanine  (cytosol)

134. Hydrolysis of LysTrpArg (MAR11105)
   2 H2O + Lysyl-Tryptophanyl-Arginine => arginine + lysine + tryptophan  (cytosol)

135. Hydrolysis of LysTyrIle (MAR11106)
   2 H2O + Lysyl-Tyrosyl-Isoleucine => isoleucine + lysine + tyrosine  (cytosol)

136. Hydrolysis of LysValPhe (MAR11107)
   2 H2O + Lysyl-Valyl-Phenylalanine => lysine + phenylalanine + valine  (cytosol)

137. Hydrolysis of LysValTrp (MAR11108)
   2 H2O + Lysyl-Valyl-Tryptophan => lysine + tryptophan + valine  (cytosol)

138. Hydrolysis of MetArgLeu (MAR11109)
   2 H2O + Methionyl-Arginyl-Leucine => arginine + leucine + methionine  (cytosol)

139. Hydrolysis of MetAsnTyr (MAR11110)
   2 H2O + Methionyl-Asparaginyl-Tyrosine => asparagine + methionine + tyrosine  (cytosol)

140. Hydrolysis of MetGlnTyr (MAR11111)
   2 H2O + Methionyl-Glutaminyl-Tyrosine => glutamine + methionine + tyrosine  (cytosol)

141. Hydrolysis of MetGlyArg (MAR11112)
   2 H2O + Methionyl-Glycyl-Arginine => arginine + glycine + methionine  (cytosol)

142. Hydrolysis of MetHisLys (MAR11113)
   2 H2O + Methionyl-Histidyl-Lysine => histidine + lysine + methionine  (cytosol)

143. Hydrolysis of MetMetIle (MAR11114)
   2 H2O + Methionyl-Methionyl-Isoleucine => isoleucine + 2 methionine  (cytosol)

144. Hydrolysis of MetPheArg (MAR11115)
   2 H2O + Methionyl-Phenylalanyl-Arginine => arginine + methionine + phenylalanine  (cytosol)

145. Hydrolysis of MetTrpPhe (MAR11116)
   2 H2O + Methionyl-Tryptophanyl-Phenylalanine => methionine + phenylalanine + tryptophan  (cytosol)

146. Hydrolysis of PheAsnMet (MAR11117)
   2 H2O + Phenylalanyl-Asparaginyl-Methionine => asparagine + methionine + phenylalanine  (cytosol)

147. Hydrolysis of PheAsp (MAR11118)
   H2O + Phenylalanyl-Aspartate => aspartate + phenylalanine  (cytosol)

148. Hydrolysis of PheGlnPhe (MAR11119)
   2 H2O + Phenylalanyl-Glutaminyl-Phenylalanine => glutamine + 2 phenylalanine  (cytosol)

149. Hydrolysis of PheLeu (MAR11120)
   H2O + Phenylalanyl-Leucine => leucine + phenylalanine  (cytosol)

150. Hydrolysis of PheLeuAsp (MAR11121)
   2 H2O + Phenylalanyl-Leucyl-Aspartate => aspartate + leucine + phenylalanine  (cytosol)

151. Hydrolysis of PheLeuHis (MAR11122)
   2 H2O + Phenylalanyl-Leucyl-Histidine => histidine + leucine + phenylalanine  (cytosol)

152. Hydrolysis of PheLysAla (MAR11123)
   2 H2O + Phenylalanyl-Lysyl-Alanine => alanine + lysine + phenylalanine  (cytosol)

153. Hydrolysis of PheLysPro (MAR11124)
   2 H2O + Phenylalanyl-Lysyl-Proline => lysine + phenylalanine + proline  (cytosol)

154. Hydrolysis of PhePhe (MAR11125)
   H2O + Phenylalanyl-Phenylalanine => 2 phenylalanine  (cytosol)

155. Hydrolysis of PhePheAsn (MAR11126)
   2 H2O + Phenylalanyl-Phenylalaninyl-Asparagine => asparagine + 2 phenylalanine  (cytosol)

156. Hydrolysis of PhePheThr (MAR11127)
   2 H2O + Phenylalanyl-Phenylalaninyl-Threonine => 2 phenylalanine + threonine  (cytosol)

157. Hydrolysis of PheProArg (MAR11128)
   2 H2O + Phenylalanyl-Prolyl-Arginine => arginine + phenylalanine + proline  (cytosol)

158. Hydrolysis of PheSerTrp (MAR11129)
   2 H2O + Phenylalanyl-Seryl-Tryptophan => phenylalanine + serine + tryptophan  (cytosol)

159. Hydrolysis of PheThrLys (MAR11130)
   2 H2O + Phenylalanyl-Threonyl-Lysine => lysine + phenylalanine + threonine  (cytosol)

160. Hydrolysis of PheTrpLeu (MAR11131)
   2 H2O + Phenylalanyl-Tryptophanyl-Leucine => leucine + phenylalanine + tryptophan  (cytosol)

161. Hydrolysis of PheTyr (MAR11132)
   H2O + Phenylalanyl-Tyrosine => phenylalanine + tyrosine  (cytosol)

162. Hydrolysis of PheTyrGln (MAR11133)
   2 H2O + Phenylalanyl-Tyrosinyl-Glutamine => glutamine + phenylalanine + tyrosine  (cytosol)

163. Hydrolysis of PheTyrLys (MAR11134)
   2 H2O + Phenylalanyl-Tyrosinyl-Lysine => lysine + phenylalanine + tyrosine  (cytosol)

164. Hydrolysis of ProArgAsp (MAR11135)
   2 H2O + Prolyl-Arginyl-Aspartate => arginine + aspartate + proline  (cytosol)

165. Hydrolysis of ProArgCys (MAR11136)
   2 H2O + Prolyl-Arginyl-Cysteine => arginine + cysteine + proline  (cytosol)

166. Hydrolysis of ProAsnCys (MAR11137)
   2 H2O + Prolyl-Asparaginyl-Cysteine => asparagine + cysteine + proline  (cytosol)

167. Hydrolysis of ProCys (MAR11138)
   H2O + Prolyl-Cysteine => cysteine + proline  (cytosol)

168. Hydrolysis of ProGlnPro (MAR11139)
   2 H2O + Prolyl-Glutaminyl-Proline => glutamine + 2 proline  (cytosol)

169. Hydrolysis of ProGluLys (MAR11140)
   2 H2O + Prolyl-Glutamatsyl-Lysine => glutamate + lysine + proline  (cytosol)

170. Hydrolysis of ProHis (MAR11141)
   H2O + Prolyl-Histidine => histidine + proline  (cytosol)

171. Hydrolysis of ProHisTyr (MAR11142)
   2 H2O + Prolyl-Histidyl-Tyrosine => histidine + proline + tyrosine  (cytosol)

172. Hydrolysis of ProLeuArg (MAR11143)
   2 H2O + Prolyl-Leucyl-Arginine => arginine + leucine + proline  (cytosol)

173. Hydrolysis of ProLysPro (MAR11144)
   2 H2O + Prolyl-Lysyl-Proline => lysine + 2 proline  (cytosol)

174. Hydrolysis of ProPhe (MAR11145)
   H2O + Prolyl-Phenylalanine => phenylalanine + proline  (cytosol)

175. Hydrolysis of ProProArg (MAR11146)
   2 H2O + Prolyl-Prolyl-Arginine => arginine + 2 proline  (cytosol)

176. Hydrolysis of ProProPro (MAR11147)
   2 H2O + Prolyl-Prolyl-Proline => 3 proline  (cytosol)

177. Hydrolysis of ProTrpLys (MAR11148)
   2 H2O + Prolyl-Tryptophanyl-Lysine => lysine + proline + tryptophan  (cytosol)

178. Hydrolysis of ProTrpThr (MAR11149)
   2 H2O + Prolyl-Tryptophanyl-Threonine => proline + threonine + tryptophan  (cytosol)

179. Hydrolysis of ProValGln (MAR11150)
   2 H2O + Prolyl-Valyl-Glutamine => glutamine + proline + valine  (cytosol)

180. Hydrolysis of SerArgAla (MAR11151)
   2 H2O + Seryl-Arginyl-Alanine => alanine + arginine + serine  (cytosol)

181. Hydrolysis of SerArgTrp (MAR11152)
   2 H2O + Seryl-Arginyl-Tryptophan => arginine + serine + tryptophan  (cytosol)

182. Hydrolysis of SerCysArg (MAR11153)
   2 H2O + Seryl-Cysteinyl-Arginine => arginine + cysteine + serine  (cytosol)

183. Hydrolysis of SerGlyGlu (MAR11154)
   2 H2O + Seryl-Glycyl-Glutamate => glutamate + glycine + serine  (cytosol)

184. Hydrolysis of SerLysHis (MAR11155)
   2 H2O + Seryl-Lysyl-Histidine => histidine + lysine + serine  (cytosol)

185. Hydrolysis of SerPheLys (MAR11156)
   2 H2O + Seryl-Phenylalanyl-Lysine => lysine + phenylalanine + serine  (cytosol)

186. Hydrolysis of SerTrpHis (MAR11157)
   2 H2O + Seryl-Tryptophanyl-Histidine => histidine + serine + tryptophan  (cytosol)

187. Hydrolysis of ThrArgTyr (MAR11158)
   2 H2O + Threonyl-Arginyl-Tyrosine => arginine + threonine + tyrosine  (cytosol)

188. Hydrolysis of ThrAsnTyr (MAR11159)
   2 H2O + Threonyl-Asparaginyl-Tyrosine => asparagine + threonine + tyrosine  (cytosol)

189. Hydrolysis of ThrGlnGlu (MAR11160)
   2 H2O + Threonyl-Glutaminyl-Glutamate => glutamate + glutamine + threonine  (cytosol)

190. Hydrolysis of ThrGlnTyr (MAR11161)
   2 H2O + Threonyl-Glutaminyl-Tyrosine => glutamine + threonine + tyrosine  (cytosol)

191. Hydrolysis of ThrHisHis (MAR11162)
   2 H2O + Threonyl-Histidinyl-Histidine => 2 histidine + threonine  (cytosol)

192. Hydrolysis of ThrIleArg (MAR11163)
   2 H2O + Threonyl-Isoleucyl-Arginine => arginine + isoleucine + threonine  (cytosol)

193. Hydrolysis of ThrMetArg (MAR11164)
   2 H2O + Threonyl-Methionyl-Arginine => arginine + methionine + threonine  (cytosol)

194. Hydrolysis of ThrPheArg (MAR11165)
   2 H2O + Threonyl-Phenylalanyl-Arginine => arginine + phenylalanine + threonine  (cytosol)

195. Hydrolysis of ThrSerArg (MAR11166)
   2 H2O + Threonyl-Seryl-Arginine => arginine + serine + threonine  (cytosol)

196. Hydrolysis of ThrThrArg (MAR11167)
   2 H2O + Threonyl-Threonyl-Arginine => arginine + 2 threonine  (cytosol)

197. Hydrolysis of ThrTyrMet (MAR11168)
   2 H2O + Threonyl-Tyrosyl-Methionine => methionine + threonine + tyrosine  (cytosol)

198. Hydrolysis of TrpAlaPro (MAR11169)
   2 H2O + Tryptophanyl-Alanyl-Proline => alanine + proline + tryptophan  (cytosol)

199. Hydrolysis of TrpArgAla (MAR11170)
   2 H2O + Tryptophanyl-Arginyl-Alanine => alanine + arginine + tryptophan  (cytosol)

200. Hydrolysis of TrpAspAsp (MAR11171)
   2 H2O + Tryptophanyl-Aspartyl-Aspartate => 2 aspartate + tryptophan  (cytosol)

201. Hydrolysis of TrpGlnGln (MAR11172)
   2 H2O + Tryptophanyl-Glutaminyl-Glutamine => 2 glutamine + tryptophan  (cytosol)

202. Hydrolysis of TrpGluGly (MAR11173)
   2 H2O + Tryptophanyl-Glutamyl-Glycine => glutamate + glycine + tryptophan  (cytosol)

203. Hydrolysis of TrpGluLeu (MAR11174)
   2 H2O + Tryptophanyl-Glutamyl-Leucine => glutamate + leucine + tryptophan  (cytosol)

204. Hydrolysis of TrpGluPro (MAR11175)
   2 H2O + Tryptophanyl-Glutamyl-Proline => glutamate + proline + tryptophan  (cytosol)

205. Hydrolysis of TrpGluTyr (MAR11176)
   2 H2O + Tryptophanyl-Glutamyl-Tyrosine => glutamate + tryptophan + tyrosine  (cytosol)

206. Hydrolysis of TrpGlyVal (MAR11179)
   2 H2O + Tryptophanyl-Glycyl-Valine => glycine + tryptophan + valine  (cytosol)

207. Hydrolysis of TrpHisMet (MAR11180)
   2 H2O + Tryptophanyl-Histidyl-Methionine => histidine + methionine + tryptophan  (cytosol)

208. Hydrolysis of TrpIleLys (MAR11181)
   2 H2O + Tryptophanyl-Isoleucyl-Lysine => isoleucine + lysine + tryptophan  (cytosol)

209. Hydrolysis of TrpIleTrp (MAR11182)
   2 H2O + Tryptophanyl-Isoleucyl-Tryptophan => isoleucine + 2 tryptophan  (cytosol)

210. Hydrolysis of TrpLeuVal (MAR11183)
   2 H2O + Tryptophanyl-Leucyl-Valine => leucine + tryptophan + valine  (cytosol)

211. Hydrolysis of TrpLys (MAR11184)
   H2O + Tryptophanyl-Lysine => lysine + tryptophan  (cytosol)

212. Hydrolysis of TrpMetArg (MAR11185)
   2 H2O + Tryptophanyl-Methionyl-Arginine => arginine + methionine + tryptophan  (cytosol)

213. Hydrolysis of TrpMetVal (MAR11186)
   2 H2O + Tryptophanyl-Methionyl-Valine => methionine + tryptophan + valine  (cytosol)

214. Hydrolysis of TrpPhe (MAR11187)
   H2O + Tryptophanyl-Phenylalanine => phenylalanine + tryptophan  (cytosol)

215. Hydrolysis of TrpProLeu (MAR11189)
   2 H2O + Tryptophanyl-Prolyl-Leucine => leucine + proline + tryptophan  (cytosol)

216. Hydrolysis of TrpProVal (MAR11190)
   2 H2O + Tryptophanyl-Prolyl-Valine => proline + tryptophan + valine  (cytosol)

217. Hydrolysis of TrpSerTyr (MAR11191)
   2 H2O + Tryptophanyl-Seryl-Tyrosine => serine + tryptophan + tyrosine  (cytosol)

218. Hydrolysis of TrpThrGlu (MAR11192)
   2 H2O + Tryptophanyl-Threonyl-Glutamate => glutamate + threonine + tryptophan  (cytosol)

219. Hydrolysis of TrpThrIle (MAR11193)
   2 H2O + Tryptophanyl-Threonyl-Isoleucine => isoleucine + threonine + tryptophan  (cytosol)

220. Hydrolysis of TrpThrTyr (MAR11194)
   2 H2O + Tryptophanyl-Threonyl-Tyrosine => threonine + tryptophan + tyrosine  (cytosol)

221. Hydrolysis of TrpTyrGln (MAR11195)
   2 H2O + Tryptophanyl-Tyrosyl-Glutamine => glutamine + tryptophan + tyrosine  (cytosol)

222. Hydrolysis of TrpTyrTyr (MAR11196)
   2 H2O + Tryptophanyl-Tyrosyl-Tyrosine => tryptophan + 2 tyrosine  (cytosol)

223. Hydrolysis of TrpValAsp (MAR11197)
   2 H2O + Tryptophanyl-Valyl-Aspartate => aspartate + tryptophan + valine  (cytosol)

224. Hydrolysis of TyrAla (MAR11198)
   H2O + Tyrosyl-Alanine => alanine + tyrosine  (cytosol)

225. Hydrolysis of TyrAlaPhe (MAR11199)
   2 H2O + Tyrosyl-Alaninyl-Phenylalanine => alanine + phenylalanine + tyrosine  (cytosol)

226. Hydrolysis of TyrArgGlu (MAR11200)
   2 H2O + Tyrosyl-Arginyl-Glutamate => arginine + glutamate + tyrosine  (cytosol)

227. Hydrolysis of TyrArgSer (MAR11201)
   2 H2O + Tyrosyl-Arginyl-Serine => arginine + serine + tyrosine  (cytosol)

228. Hydrolysis of TyrAspArg (MAR11202)
   2 H2O + Tyrosyl-Aspartyl-Arginine => arginine + aspartate + tyrosine  (cytosol)

229. Hydrolysis of TyrCysGly (MAR11203)
   2 H2O + Tyrosyl-Cysteinyl-Glycine => cysteine + glycine + tyrosine  (cytosol)

230. Hydrolysis of TyrCysThr (MAR11204)
   2 H2O + Tyrosyl-Cysteinyl-Threonine => cysteine + threonine + tyrosine  (cytosol)

231. Hydrolysis of TyrGlu (MAR11205)
   H2O + Tyrosyl-Glutamate => glutamate + tyrosine  (cytosol)

232. Hydrolysis of TyrLeuArg (MAR11206)
   2 H2O + Tyrosyl-Leucyl-Arginine => arginine + leucine + tyrosine  (cytosol)

233. Hydrolysis of TyrPheTyr (MAR11207)
   2 H2O + Tyrosyl-Phenylalanyl-Tyrosine => phenylalanine + 2 tyrosine  (cytosol)

234. Hydrolysis of TyrThr (MAR11208)
   H2O + Tyrosyl-Threonine => threonine + tyrosine  (cytosol)

235. Hydrolysis of TyrTrpPhe (MAR11209)
   2 H2O + Tyrosyl-Tryptophanyl-Phenylalanine => phenylalanine + tryptophan + tyrosine  (cytosol)

236. Hydrolysis of TyrTyr (MAR11210)
   H2O + Tyrosyl-Tyrosine => 2 tyrosine  (cytosol)

237. Hydrolysis of TyrValMet (MAR11211)
   2 H2O + Tyrosyl-Valyl-Methionine => methionine + tyrosine + valine  (cytosol)

238. Hydrolysis of ValArgGly (MAR11212)
   2 H2O + Valyl-Arginyl-Glycine => arginine + glycine + valine  (cytosol)

239. Hydrolysis of ValHisAsn (MAR11213)
   2 H2O + Valyl-Histidyl-Asparagine => asparagine + histidine + valine  (cytosol)

240. Hydrolysis of ValLeuPhe (MAR11214)
   2 H2O + Valyl-Leucyl-Phenylalanine => leucine + phenylalanine + valine  (cytosol)

241. Hydrolysis of ValLysTyr (MAR11215)
   2 H2O + Valyl-Lysyl-Tyrosine => lysine + tyrosine + valine  (cytosol)

242. Hydrolysis of ValPheArg (MAR11216)
   2 H2O + Valyl-Phenylalanyl-Arginine => arginine + phenylalanine + valine  (cytosol)

243. Hydrolysis of ValProTrp (MAR11217)
   2 H2O + Valyl-Prolyl-Tryptophan => proline + tryptophan + valine  (cytosol)

244. Hydrolysis of ValSerArg (MAR11218)
   2 H2O + Valyl-Seryl-Arginine => arginine + serine + valine  (cytosol)

245. Hydrolysis of ValTrpPhe (MAR11219)
   2 H2O + Valyl-Tryptophanyl-Phenylalanine => phenylalanine + tryptophan + valine  (cytosol)

246. Hydrolysis of ValTrpVal (MAR11220)
   2 H2O + Valyl-Tryptophanyl-Valine => tryptophan + 2 valine  (cytosol)

247. Hydrolysis of ValVal (MAR11221)
   H2O + Valyl-Valine => 2 valine  (cytosol)

248. Hydrolysis of TrpGlyAsp (MAR11222)
   2 H2O + Tryptophanyl-Glycyl-Aspartate => aspartate + glycine + tryptophan  (cytosol)

249. Hydrolysis of Glycylleucine (MAR11411), EC 3.4.13.-
   H2O + Glycylleucine => glycine + leucine  (cytosol)
   Genes: DPEP1 or CNDP2
   Evidence: PMID 4074331, 964683

250. Hydrolysis of Glycylphenylalanine (MAR11413)
   H2O + Glycyl-Phenylalanine => glycine + phenylalanine  (cytosol)
   Note: most probable reaction. added during gap filling.

251. Hydrolysis of Prolylglycine (MAR11414), EC 3.4.13.9
   H2O + Glycylproline => glycine + proline  (cytosol)
   Genes: PEPD
   Evidence: PMID 14580160, 2317925, 18340504, 5817414